Aminobacterium_colombiense_DSM_12261_SEED_model (Waschina/gapseqEval): Lipopolysaccharide biosynthesis
Organism: Aminobacterium colombiense DSM 12261
8 reactions and 11 genes.
The model file names no subsystems; reactions are grouped by the subsystem or pathway that their identifiers have in BiGG, VMH, KEGG or MetaCyc, so a group may be only a fragment of its pathway.

1. phosphoenolpyruvate D arabinose 5 phosphate C 1 carboxyvinyltransferase phosphate hydrolysing 2 carboxy 2 oxoethyl forming, EC 2.5.1.55, 4.1.2.16
   H2O + Phosphoenolpyruvate + D-Arabinose5-phosphate -> Phosphate + 3-Deoxy-D-manno-octulosonate8-phosphate  (cytosol_0)
   Genes: fig|572547.3.peg.1546

2. 3-Deoxy-D-manno-octulosonate-8-phosphate 8-phosphohydrolase, EC 3.1.3.45
   H2O + 3-Deoxy-D-manno-octulosonate8-phosphate -> Phosphate + KDO  (cytosol_0)
   Genes: fig|572547.3.peg.1553

3. CTP:3-deoxy-D-manno-octulosonate cytidylyltransferase, EC 2.7.7.38
   CTP + KDO -> PPi + H+ + CMP-KDO  (cytosol_0)
   Genes: fig|572547.3.peg.1542 or fig|572547.3.peg.911

4. Endotoxin Synthesis (lauroyl transferase), EC 2.3.1.-, 2.3.1.241
   kdo2-lipid iva + Dodecanoyl-ACP -> Lauroyl-KDO2-lipid IV(A) + ACP  (cytosol_0)
   Genes: fig|572547.3.peg.432 or fig|572547.3.peg.285

5. 3 Hydroxytetradecanoly acyl carrier protein UDP N acetyl glucosamine 3 O 3 hydroxytetradecanoyltransferase, EC 2.3.1.129
   UDP-N-acetylglucosamine + H+ + HMA -> UDP-3-O-(beta-hydroxymyristoyl)-N-acetylglucosamine + ACP  (cytosol_0)
   Genes: fig|572547.3.peg.1554

6. UDP 3 O 3R 3 hydroxymyristoyl N acetylglucosamine amidohydrolase, EC 3.5.1.108
   H2O + UDP-3-O-(beta-hydroxymyristoyl)-N-acetylglucosamine <-> Acetate + UDP-3-O-(beta-hydroxymyristoyl)-D-glucosamine  (cytosol_0)
   Genes: fig|572547.3.peg.1556

7. 3R 3 hydroxymyristoyl acyl carrier protein UDP 3 O 3R 3 hydroxymyristoyl alpha D glucosamine N acetyltransferase, EC 2.3.1.191
   UDP-3-O-(beta-hydroxymyristoyl)-D-glucosamine + HMA -> UDP-2,3-bis(3-hydroxytetradecanoyl)glucosamine + ACP  (cytosol_0)
   Genes: fig|572547.3.peg.1785 or fig|572547.3.peg.1557

8. UDP 2 3 bis3 hydroxytetradecanoylglucosamine 2 3 bis 3 hydroxytetradecanoyl alpha D glucosaminyl 1 phosphate 2 3 bis3 hydroxytetradecanoyl glucosaminyltransferase, EC 2.4.1.182
   UDP-2,3-bis(3-hydroxytetradecanoyl)glucosamine + Lipid X <-> UDP + Lipid A disaccharide  (cytosol_0)
   Genes: fig|572547.3.peg.1550